One subsystem of The Consensus Genome-Scale Metabolic Model of Yeast (hongzhonglu/digital_cell_course), a genome-scale metabolic model of Saccharomyces cerevisiae S288C: 8 reactions and 5 genes.

1. 4-hydroxy-L-threonine synthase, EC 4.2.3.1
   4-(phosphonooxy)-L-threonine + H2O => 4-hydroxy-L-threonine + phosphate  (cytoplasm)
   Genes: THR4
   Evidence: PMID 8082795

2. pyridoxamine 5'-phosphate oxidase, EC 1.4.3.5
   H2O + oxygen + pyridoxamine 5'-phosphate => ammonium + hydrogen peroxide + pyridoxal 5'-phosphate  (cytoplasm)
   Genes: PDX3

3. D-ribose 5-phosphate,D-glyceraldehyde 3-phosphate pyridoxal 5-phosphate-lyase (glutamine-hydrolyzing), EC 4.3.3.6, 3.5.1.2
   glyceraldehyde 3-phosphate + L-glutamine + aldehydo-D-ribose 5-phosphate <=> H+ + 3 H2O + L-glutamate + phosphate + pyridoxal 5'-phosphate  (cytoplasm)
   Genes: SNO3 or SNO2
   Note: added after new annotation (PR #142) | MetaNetX ID curated (PR #220)

4. pyridoxine oxidase, EC 1.4.3.5
   oxygen + pyridoxine => hydrogen peroxide + pyridoxal  (cytoplasm)
   Genes: PDX3

5. pyridoxal oxidase, EC 1.4.3.5
   ammonium + 2 H2O + 0.5 oxygen + pyridoxal => 2 hydrogen peroxide + pyridoxamine  (cytoplasm)
   Genes: PDX3

6. pyridoxamine phosphatase
   H2O + pyridoxamine 5'-phosphate => phosphate + pyridoxamine  (cytoplasm)

7. pyridoxine kinase, EC 2.7.1.35
   ATP + pyridoxine => ADP + H+ + pyridoxine 5'-phosphate  (cytoplasm)
   Genes: BUD16

8. pyridoxine 5'-phosphate oxidase, EC 1.4.3.5
   oxygen + pyridoxine 5'-phosphate => hydrogen peroxide + pyridoxal 5'-phosphate  (cytoplasm)
   Genes: PDX3
   Note: rxnDirection curated (PR #227)

Subsystem: Vitamin b6 metabolism